A KEGG organism pathway
Organism: Bacillus sp. Pc3 (Prokaryotes > Bacteria > Bacilli > Bacillus)
Derived from the reference map by orthology, which does not show that the pathway is active here.
Only part of this genome's gene assignments is listed here.

[Interactions and regulation (reference wiring, genes placed by orthology)]
SB24_02660 [moaD] binds SB24_02680 [moeB]/SB24_10125 [moeZR].
SB24_02660 [moaD] activates SB24_02665 [MOCS2B].
SB24_15410 [thiI] binds SB24_04015 [thiF].
SB24_04025 [thiS] activates SB24_04015 [thiF].

[Genes]
SB24_16390: tRNA-uridine 2-sulfurtransferase [K00566; EC 2.8.1.13]
SB24_04015: sulfur carrier protein ThiS adenylyltransferase [K03148; EC 2.7.7.73]
SB24_15410: tRNA uracil 4-sulfurtransferase [K03151; EC 2.8.1.4]
SB24_04025: sulfur carrier protein [K03154]
SB24_02665: molybdenum cofactor biosynthesis protein MoaE [K03635; EC 2.8.1.12]
SB24_02660: sulfur-carrier protein [K03636]
SB24_06660: molybdenum cofactor biosynthesis protein C [K03637; EC 4.6.1.17]
SB24_15470: molybdenum cofactor biosynthesis protein B [K03638; EC 2.7.7.75]
SB24_11765: molybdenum cofactor biosynthesis protein A [K03639; EC 4.1.99.22]
SB24_02680: molybdopterin-synthase adenylyltransferase [K21029; EC 2.7.7.80]
SB24_10125: sulfur-carrier protein adenylyltransferase/sulfurtransferase [K21147; EC 2.7.7.80, 2.7.7.-, 2.8.1.11, 2.8.1.-]

This pathway is Sulfur relay system - Bacillus sp. Pc3.
KEGG pathway bacp04122
Class: Genetic Information Processing > Folding, sorting and degradation
